De Novo Triacylglycerol Biosynthesis TG(i-21:0/a-25:0/12:0) (SMP0148435)

Organism: Mus musculus
Category: Metabolite Pathway / Metabolic

Summary:
A triglyceride (TG, triacylglycerol, TAG, or triacylglyceride) is an ester derived from glycerol and three fatty acids. Triglycerides are the main constituents of body fat in humans and other animals, as well as vegetable fat. They are also present in the blood to enable the bidirectional transference of adipose fat and blood glucose from the liver, and are a major component of human skin oils. (Wikipedia) De novo biosynthesis of triglycerides is also known as the phosphatidic acid pathway, and it is mainly associated with the liver and adipose tissue. All membrane-localized enzymes are coloured dark green in the image. First, dihydroxyacetone phosphate (or glycerone phosphate) from glycolysis is used by the cytosolic enzyme glycerol-3-phosphate dehydrogenase [NAD(+)] to synthesize sn-glycerol 3-phosphate. Second, the mitochondrial outer membrane enzyme glycerol-3-phosphate acyltransferase esterifies an acyl-group to the sn-1 position of sn-glycerol 3-phosphate to form 1-acyl-sn-glycerol 3-phosphate (lysophosphatidic acid or LPA). The next three steps are localized to the endoplasmic reticulum membrane. The enzyme 1-acyl-sn-glycerol-3-phosphate acyltransferase converts LPA into phosphatidic acid (1,2-diacyl-sn-glycerol 3-phosphate) by esterifying an acyl-group to the sn-2 position of the glycerol backbone. Next, magnesium-dependent phosphatidate phosphatase catalyzes the conversion of phosphatidic acid into diacylglycerol. Last, the enzyme diacylglycerol O-acyltransferase synthesizes triacylglycerol from diacylglycerol and a fatty acyl-CoA.

Reactions among these elements:
1. Dihydroxyacetone phosphate + NADH => Glycerol 3-phosphate + NAD; catalyst: Glycerol-3-phosphate dehydrogenase [NAD(+)], cytoplasmic (Gpd1)
2. Isoheneicosanoyl-CoA + Glycerol 3-phosphate => Coenzyme A + LysoPA(i-21:0/0:0); catalyst: Glycerol-3-phosphate acyltransferase (Gpam)
3. LysoPA(i-21:0/0:0) + Anteisopentacosanoyl-CoA => Coenzyme A + PA(i-21:0/a-25:0); catalyst: 1-Acyl-sn-glycerol-3-phosphate acyltransferase
4. PA(i-21:0/a-25:0) + Water => DG(i-21:0/a-25:0/0:0) + Phosphate; catalyst: Phosphatidate phosphatase
5. DG(i-21:0/a-25:0/0:0) + Lauroyl-CoA => TG(i-21:0/a-25:0/12:0) + Coenzyme A; catalyst: Diacylglycerol O-acyltransferase

Proteins:
Glycerol-3-phosphate dehydrogenase [NAD(+)], cytoplasmic (Gpd1, P13707)

Metabolites:
Anteisopentacosanoyl-CoA; Coenzyme A; DG(i-21:0/a-25:0/0:0); Dihydroxyacetone phosphate; Glycerol 3-phosphate; Hydrogen Ion; Isoheneicosanoyl-CoA; Lauroyl-CoA; LysoPA(i-21:0/0:0); NAD; NADH; PA(i-21:0/a-25:0); Phosphate; TG(i-21:0/a-25:0/12:0); Water

References:
PMID 3027100, PMID 3755721, PMID 3015943, PMID 1721057, PMID 16682971, PMID 16141072, PMID 9299423, PMID 14656967, PMID 15367102, PMID 11792863, PMID 11138012, PMID 9789033